Tryptophan metabolism in Neisseria mucosa
Subsystem of 488.146 (emmamglass/reconstructor), a genome-scale metabolic model of Neisseria mucosa. It holds 8 reactions and 10 genes.
The model file names no subsystems; reactions are grouped by the subsystem or pathway that their identifiers have in BiGG, VMH, KEGG or MetaCyc, so a group may be only a fragment of its pathway.
Gene identifiers with a prefix, such as foh:FORMA_06680, appear to be sequence matches in KEGG and can belong to other species.

1. 2-Aminomuconate Aminohydrolase (rxn02743_c), EC 3.5.99.5
   o-Aminomuconate + H2O → 4-Oxalocrotonate + NH3  (cytosol)
   Genes: foh:FORMA_06680 or lug:FPZ22_13385

2. 5-Hydroxyindoleacetaldehyde:NAD+ oxidoreductase (rxn33432_c), EC 1.2.1.3
   5-Hydroxyindoleacetaldehyde + H2O + NAD ⇌ 5-Hydroxyindoleacetate + NADH + 2 H+  (cytosol)
   Genes: nsf:FAH66_01885

3. Indole-3-acetaldehyde:NAD+ oxidoreductase (rxn31901_c), EC 1.2.1.3
   Indoleacetaldehyde + H2O + NAD ⇌ Indoleacetate + NADH + 2 H+  (cytosol)
   Genes: nsf:FAH66_01885

4. 3-Indoleacetonitrile aminohydrolase (rxn38356_c), EC 3.5.5.1
   3-Indoleacetonitrile + 2 H2O ⇌ NH3 + Indoleacetate  (cytosol)
   Genes: pse:NH8B_1273

5. Indole Acetamide Hydrolase (rxn38702_c), EC 3.5.1.4
   Indole-3-acetamide + H2O → NH3 + Indoleacetate  (cytosol)
   Genes: nfv:FAH67_07935 or lagg:B0E33_10030 or vei:Veis_0353

6. Hydorogen-peroxide:hydrogen-peroxide oxidoreductase (rxn11962_c), EC 1.11.1.21, 1.11.1.6
   2 3-Hydroxyanthranilate + 4 O2 → 2 O2- + Cinnavalininate + 2 H2O2 + 2 H+  (cytosol)
   Genes: nms:NMBM01240355_0222

7. 2-Oxoadipate Dehydrogenase Complex (rxn33618_c), EC 1.2.4.2, 1.8.1.4, 2.3.1.61
   NAD + CoA + 2-Oxoadipate ⇌ NADH + CO2 + Glutaryl-CoA  (cytosol)
   Genes: nsf:FAH66_01230

8. 3-Hydroxyanthranilate:oxygen 3,4-oxidoreductase (decyclizing) (rxn01927_c), EC 1.13.11.6
   O2 + 3-Hydroxyanthranilate → 2-Amino-3-carboxymuconate semialdehyde  (cytosol)
   Genes: mart:BTR34_07375